Reactions with no subsystem in Streptomyces sp. PAMC26508
Subsystem of Path2Models BMID000000142637, a genome-scale metabolic model of Streptomyces sp. PAMC26508. It holds 20 reactions and 61 genes.

reaction | equation | compartment | EC | gene rule | PMID
MNXR56677_i: succinate:acceptor oxidoreductase | AH2 + fumarate(2-) <=> succinate(2-) + an oxidized electron acceptor | intracellular | 1.3.99.1 | F750_4406 or F750_4407 or F750_4408 or F750_4409 or F750_6582 or F750_6583 or F750_6584 or F750_7034 | -
MNXR15807_i: O3-acetyl-L-serine:thiosulfate 2-amino-2-carboxyethyltransferase (reducing, L-cysteine-forming) | H(+) + thioredoxin + trioxidosulfanidosulfate(1-) + O-acetyl-L-serine zwitterion <=> thioredoxin disulfide + acetate + L-cysteine zwitterion + HSO(3)(-) | intracellular | 2.5.1.47, 2.5.1.49, 4.2.99.8 | F750_0356 or F750_0808 or F750_2736 or F750_6520 or F750_6947 or F750_0628 | -
MNXR1171_i: citrate oxaloacetate-lyase (forming acetate from the pro-S carboxymethyl group of citrate) | citrate <=> acetate + oxaloacetate | intracellular | 4.1.3.6 | F750_1886 or F750_5947 or F750_2541 or F750_4128 or F750_5343 or F750_5344 | -
MNXR4427_i: methanol:hydrogen-peroxide oxidoreductase | 2 H2O + formaldehyde <=> methanol + hydrogen peroxide | intracellular | 1.11.1.21, 1.11.1.6, 1.11.1.7 | F750_0422 or F750_4739 or F750_5532 or F750_5780 | -
MNXR14767_i: Cystathionine L-homocysteine-lyase (deaminating) | H2O + cystathionine <=> homocysteine zwitterion + NH4(+) + pyruvate | intracellular | 4.4.1.8 | F750_0910 or F750_3389 | -
MNXR56370_i: 2-Acetolactate pyruvate-lyase (carboxylating) | pyruvate + 2-Hydroxyethyl-ThPP <=> H(+) + 2-acetyllactate + Thiamine diphosphate | intracellular | 2.2.1.6 | F750_2576 or F750_5008 or F750_5009 or F750_7004 | -
MNXR4132_i: pyruvate:NAD+ 2-oxidoreductase (CoA-acetylating) | CoA + pyruvate + NAD(+) <=> NADH(2-) + CO(2) + acetyl-CoA(4-) | intracellular | 1.2.1.-, 1.2.1.51, 1.2.4.1, 1.8.1.4, 2.3.1.12 | F750_0079 or F750_0080 or F750_0081 or F750_2038 or F750_2042 or F750_2239 or F750_3504 or F750_3505 or F750_3506 or F750_3519 or F750_3520 or F750_3521 or F750_4464 or F750_6601 | -
MNXR48676_i: Acetyl-CoA:carbon-dioxide ligase (ADP-forming) | acetyl-CoA(4-) + Carboxybiotin-carboxyl-carrier protein <=> malonyl-CoA(5-) + Holo-[carboxylase] | intracellular | 6.4.1.2 | F750_2290 or F750_2604 or F750_4468 | -
MNXR48675_i: biotin-carboxyl-carrier-protein:carbon-dioxide ligase (ADP-forming) | ATP + bicarbonate + Holo-[carboxylase] <=> Carboxybiotin-carboxyl-carrier protein + ADP + phosphate | intracellular | 6.3.4.14 | F750_2604 or F750_4468 or F750_2290 | -
R10219_i: Tetrahydrosarcinapterin + Acetyl-CoA <=> 5-Methyl-H4SPT + CoA + CO | 5,6,7,8-tetrahydrosarcinapterin + acetyl-CoA(4-) <=> 5-methyltetrahydrosarcinapterin(4-) + CoA + carbon monoxide(1+) | intracellular | 2.3.1.- | F750_5751 | -
MNXR595_i: 2-Oxoglutarate dehydrogenase complex | CoA + 2-oxoglutarate + NAD(+) <=> NADH(2-) + CO(2) + succinyl-CoA(5-) | intracellular | 1.2.1.52, 1.2.4.2, 1.8.1.4, 2.3.1.61 | F750_2038 or F750_2039 or F750_2040 or F750_4210 or F750_4211 or F750_4464 or F750_4808 or F750_6601 | -
MNXR48458_i: 2-oxoglutarate:[dihydrolipoyllysine-residue succinyltransferase]-lipoyllysine 2-oxidoreductase (decarboxylating, acceptor-succinylating) | 2 H(+) + 2-oxoglutarate + Enzyme N6-(lipoyl)lysine <=> CO(2) + [Dihydrolipoyllysine-residue succinyltransferase] S-succinyldihydrolipoyllysine | intracellular | 1.2.4.2 | F750_2038 or F750_2039 or F750_2040 or F750_4210 or F750_4211 or F750_4464 or F750_4808 or F750_6601 | -
MNXR55423_i: R09094 | H(+) + formate <=> CO(2) + H2 | intracellular | - | F750_0084 or F750_1488 | -
MNXR5662_i: RXN-13158.c | NAD(+) + (2R,3S)-3-isopropylmalate(2-) <=> NADH(2-) + CO(2) + 4-methyl-2-oxopentanoate | intracellular | 1.1.1.85 | F750_5018 | -
MNXR2968_i: L-Histidinol:NAD+ oxidoreductase | 3 H(+) + 2 NADH(2-) + L-histidine zwitterion <=> L-histidinol(1+) + H2O + 2 NAD(+) | intracellular | 1.1.1.23 | F750_1913 | -
MNXR30608_i: citrate hydroxymutase | isocitrate(3-) <=> citrate | intracellular | 4.2.1.3 | F750_5581 | -
MNXR6217_i: 3-isopropylmalate dehydratase | (2S)-2-isopropylmalate(2-) <=> (2R,3S)-3-isopropylmalate(2-) | intracellular | 4.2.1.33 | F750_5096 or F750_5097 | -
BIOMASS_REACTION | glycine + L-tyrosine zwitterion + L-aspartate(1-) + L-lysinium(1+) + L-threonine zwitterion + L-isoleucine zwitterion + L-leucine zwitterion + L-valine zwitterion + L-argininium(1+) + L-asparagine zwitterion + glutamate(1-) + L-glutamine zwitterion + L-proline + L-histidine zwitterion + L-alanine zwitterion + L-serine + L-cysteine zwitterion + L-methionine zwitterion + L-phenylalanine + L-tryptophan zwitterion + AMP + GMP(3-) + CMP + UMP(2-) + dAMP + dGMP(2-) + dCMP(2-) + dTMP + glycogen + ATP => ADP + phosphate + biomass | biomass | - | - | -
MNXR17319_i: R07465 | 2-iminoacetate + C15815 + L-tyrosine zwitterion <=> 4-methyl-5-(2-phosphonatooxyethyl)thiazole(2-) | intracellular | - | F750_1974 | -
MNXR17318_i: R07464 | 4-methyl-5-(2-phosphonatooxyethyl)thiazole(2-) <=> C15815 + 1-deoxy-D-xylulose 5-phosphate(2-) + L-tyrosine zwitterion | intracellular | - | F750_1974 | -

Genes: F750_4406, F750_4407, F750_4408, F750_4409, F750_6582, F750_6583, F750_6584, F750_7034, F750_1886, F750_5947, F750_2541, F750_4128, F750_5343, F750_5344, F750_2604, F750_4468, F750_2290, F750_0356, F750_0808, F750_2736, F750_6520, F750_6947, F750_0628, F750_2576, F750_5008, F750_5009, F750_7004, F750_0422, F750_4739, F750_5532, F750_5780, F750_1974, F750_0910, F750_3389, F750_5581, F750_0079, F750_0080, F750_0081, F750_2038, F750_2042, F750_2239, F750_3504, F750_3505, F750_3506, F750_3519, F750_3520, F750_3521, F750_4464, F750_6601, F750_2039, F750_2040, F750_4210, F750_4211, F750_4808, F750_5751, F750_0084, F750_1488, F750_5018, F750_5096, F750_5097, F750_1913